Biosynthesis of cofactors - Caldichromatium japonicum (part 2 of 2)
KEGG pathway cjap01240
Organism: Caldichromatium japonicum (Prokaryotes > Bacteria > other Gammaproteobacteria > Caldichromatium)
Genes are placed on KEGG's reference pathway by orthology. The organism may not use every step.

## Riboflavin biosynthesis, plants and bacteria, GTP => riboflavin/FMN/FAD (module M00125, partly present)
(2) 2,5-Diamino-6-(5-phospho-D-ribosylamino)pyrimidin-4(3H)-one => 5-Amino-6-(5'-phosphoribosylamino)uracil. 2,5-Diamino-6-(5-phospho-D-ribosylamino)pyrimidin-4(3H)-one + H2O <=> 5-Amino-6-(5'-phosphoribosylamino)uracil + Ammonia (R03459, EC 3.5.4.26). Catalysed by diaminohydroxyphosphoribosylaminopyrimidine deaminase / 5-amino-6-(5-phosphoribosylamino)uracil reductase: ribD (GWK36_04915).
(3) 5-Amino-6-(5'-phosphoribosylamino)uracil => 5-Amino-6-(5'-phospho-D-ribitylamino)uracil. 5-Amino-6-(5'-phospho-D-ribitylamino)uracil + NADP+ <=> 5-Amino-6-(5'-phosphoribosylamino)uracil + NADPH + H+ (R03458, EC 1.1.1.193). Catalysed by diaminohydroxyphosphoribosylaminopyrimidine deaminase / 5-amino-6-(5-phosphoribosylamino)uracil reductase: ribD.
(4) 5-Amino-6-(5'-phospho-D-ribitylamino)uracil => 5-Amino-6-(1-D-ribitylamino)uracil. Reaction R07280. No gene is listed for this step.
(5) New starting compound: D-Ribulose 5-phosphate => L-3,4-Dihydroxybutan-2-one 4-phosphate. D-Ribulose 5-phosphate <=> L-3,4-Dihydroxybutan-2-one 4-phosphate + Formate (R07281, EC 4.1.99.12). Catalysed by 3,4-dihydroxy 2-butanone 4-phosphate synthase / GTP cyclohydrolase II: ribB.
(6) 5-Amino-6-(1-D-ribitylamino)uracil + L-3,4-Dihydroxybutan-2-one 4-phosphate => 6,7-Dimethyl-8-(D-ribityl)lumazine. 5-Amino-6-(1-D-ribitylamino)uracil + L-3,4-Dihydroxybutan-2-one 4-phosphate <=> 6,7-Dimethyl-8-(D-ribityl)lumazine + 2 H2O + Orthophosphate (R04457, EC 2.5.1.78). Catalysed by 6,7-dimethyl-8-ribityllumazine synthase: ribE (GWK36_04945).
(7) 6,7-Dimethyl-8-(D-ribityl)lumazine => Riboflavin. 2 6,7-Dimethyl-8-(D-ribityl)lumazine <=> Riboflavin + 5-Amino-6-(1-D-ribitylamino)uracil (R00066, EC 2.5.1.9). Catalysed by riboflavin synthase: GWK36_04935.
(8) Riboflavin => FMN. ATP + Riboflavin <=> ADP + FMN (R00549, EC 2.7.1.26). Catalysed by riboflavin kinase / FMN adenylyltransferase: ribF (GWK36_11110).
(9) FMN => FAD. ATP + FMN <=> Diphosphate + FAD (R00161, EC 2.7.7.2). Catalysed by riboflavin kinase / FMN adenylyltransferase: ribF.

## Menaquinone biosynthesis, chorismate (+ polyprenyl-PP) => menaquinol (module M00116, partly present)
(1) Chorismate <=> Isochorismate (R01717, EC 5.4.4.2). Catalysed by menaquinone-specific isochorismate synthase: GWK36_06550.
(2) Isochorismate => 2-Succinyl-5-enolpyruvyl-6-hydroxy-3-cyclohexene-1-carboxylate. Isochorismate + 2-Oxoglutarate <=> 2-Succinyl-5-enolpyruvyl-6-hydroxy-3-cyclohexene-1-carboxylate + CO2 (R08165, EC 2.2.1.9). Catalysed by 2-succinyl-5-enolpyruvyl-6-hydroxy-3-cyclohexene-1-carboxylate synthase: menD (GWK36_06545).
(3) 2-Succinyl-5-enolpyruvyl-6-hydroxy-3-cyclohexene-1-carboxylate => (1R,6R)-6-Hydroxy-2-succinylcyclohexa-2,4-diene-1-carboxylate. Reaction R08166. No gene is listed for this step.
(4) (1R,6R)-6-Hydroxy-2-succinylcyclohexa-2,4-diene-1-carboxylate => 2-Succinylbenzoate. 2-Succinylbenzoate + H2O <=> (1R,6R)-6-Hydroxy-2-succinylcyclohexa-2,4-diene-1-carboxylate (R04031, EC 4.2.1.113). Catalysed by o-succinylbenzoate synthase: menC (GWK36_06525).
(5) 2-Succinylbenzoate => 2-Succinylbenzoyl-CoA. ATP + 2-Succinylbenzoate + CoA <=> AMP + Diphosphate + 2-Succinylbenzoyl-CoA (R04030, EC 6.2.1.26). Catalysed by o-succinylbenzoate---CoA ligase: GWK36_11595.
(6) 2-Succinylbenzoyl-CoA => 1,4-Dihydroxy-2-naphthoyl-CoA. 2-Succinylbenzoyl-CoA <=> 1,4-Dihydroxy-2-naphthoyl-CoA + H2O (R07263, EC 4.1.3.36). Catalysed by naphthoate synthase: menB (GWK36_06535).
(7) 1,4-Dihydroxy-2-naphthoyl-CoA => 1,4-Dihydroxy-2-naphthoate. 1,4-Dihydroxy-2-naphthoyl-CoA + H2O <=> 1,4-Dihydroxy-2-naphthoate + CoA (R07262, EC 3.1.2.28). Catalysed by 1,4-dihydroxy-2-naphthoyl-CoA hydrolase: GWK36_07355.
(8) 1,4-Dihydroxy-2-naphthoate + all-trans-Polyprenyl diphosphate => Demethylmenaquinol. all-trans-Polyprenyl diphosphate + 1,4-Dihydroxy-2-naphthoate <=> Demethylmenaquinol + Diphosphate + CO2 (R10757, EC 2.5.1.74). Catalysed by 1,4-dihydroxy-2-naphthoate polyprenyltransferase: menA (GWK36_06530).
(9) Demethylmenaquinol => Menaquinol. Demethylmenaquinol + S-Adenosyl-L-methionine <=> Menaquinol + S-Adenosyl-L-homocysteine (R09736, EC 2.1.1.163). Catalysed by demethylmenaquinone methyltransferase / 2-methoxy-6-polyprenyl-1,4-benzoquinol methylase: ubiE (GWK36_00405).

## Ubiquinone biosynthesis, prokaryotes, chorismate (+ polyprenyl-PP) => ubiquinol (module M00117, partly present)
(1) Chorismate <=> 4-Hydroxybenzoate. Reaction R01302. No gene is listed for this step.
(2) 4-Hydroxybenzoate + all-trans-Polyprenyl diphosphate => 4-Hydroxy-3-polyprenylbenzoate. all-trans-Polyprenyl diphosphate + 4-Hydroxybenzoate <=> 4-Hydroxy-3-polyprenylbenzoate + Diphosphate (R05000, EC 2.5.1.39). Catalysed by 4-hydroxybenzoate polyprenyltransferase: GWK36_12440.
(3) 4-Hydroxy-3-polyprenylbenzoate => 2-Polyprenylphenol. 2-Polyprenylphenol + CO2 <=> 4-Hydroxy-3-polyprenylbenzoate (R04985, EC 4.1.1.98). Catalysed by 4-hydroxy-3-polyprenylbenzoate decarboxylase: ubiD (GWK36_02140); flavin prenyltransferase: GWK36_10950.
(4) 2-Polyprenylphenol => 2-Polyprenyl-6-hydroxyphenol. 2-Polyprenylphenol + NADPH + H+ + Oxygen <=> 2-Polyprenyl-6-hydroxyphenol + NADP+ + H2O (R08768, EC 1.14.13.240). Catalysed by 2-polyprenylphenol 6-hydroxylase: GWK36_01440.
(5) 2-Polyprenyl-6-hydroxyphenol => 2-Polyprenyl-6-methoxyphenol. 2-Polyprenyl-6-hydroxyphenol + S-Adenosyl-L-methionine <=> 2-Polyprenyl-6-methoxyphenol + S-Adenosyl-L-homocysteine (R08769, EC 2.1.1.222). Catalysed by 2-polyprenyl-6-hydroxyphenyl methylase / 3-demethylubiquinone-9 3-methyltransferase: ubiG (GWK36_05095), ubiG (GWK36_08460).
(6) 2-Polyprenyl-6-methoxyphenol => 2-Methoxy-6-all-trans-polyprenyl-1,4-benzoquinol. 2-Polyprenyl-6-methoxyphenol + Oxygen <=> 2-Methoxy-6-all-trans-polyprenyl-1,4-benzoquinol + H2O (R12658, EC 1.14.13.-). Catalysed by 2-octaprenyl-6-methoxyphenol hydroxylase: ubiH (GWK36_01445).
(7) 2-Methoxy-6-all-trans-polyprenyl-1,4-benzoquinol => 5-Methoxy-2-methyl-3-(all-trans-polyprenyl)benzene-1,4-diol. S-Adenosyl-L-methionine + 2-Methoxy-6-all-trans-polyprenyl-1,4-benzoquinol <=> S-Adenosyl-L-homocysteine + 5-Methoxy-2-methyl-3-(all-trans-polyprenyl)benzene-1,4-diol (R09737, EC 2.1.1.201). Catalysed by demethylmenaquinone methyltransferase / 2-methoxy-6-polyprenyl-1,4-benzoquinol methylase: ubiE.
(8) 5-Methoxy-2-methyl-3-(all-trans-polyprenyl)benzene-1,4-diol => 3-Demethylubiquinol. 5-Methoxy-2-methyl-3-(all-trans-polyprenyl)benzene-1,4-diol + Reduced acceptor + Oxygen <=> 3-Demethylubiquinol + Acceptor + H2O (R12067, EC 1.14.99.60). Catalysed by 3-demethoxyubiquinol 3-hydroxylase: coq7 (GWK36_13200).
(9) 3-Demethylubiquinol => Ubiquinol. S-Adenosyl-L-methionine + 3-Demethylubiquinol <=> S-Adenosyl-L-homocysteine + Ubiquinol (R12657, EC 2.1.1.64). Catalysed by 2-polyprenyl-6-hydroxyphenyl methylase / 3-demethylubiquinone-9 3-methyltransferase: ubiG.

## Heme biosynthesis, bacteria, glutamyl-tRNA => coproporphyrin III => heme (module M00926, partly present)
(1) L-Glutamyl-tRNA(Glu) => (S)-4-Amino-5-oxopentanoate. Reaction R04109 (GWK36_03365), as in step 2 of module M00121.
(2) (S)-4-Amino-5-oxopentanoate => 5-Aminolevulinate. Reaction R02272 (hemL), as in step 3 of module M00121.
(3) 5-Aminolevulinate => Porphobilinogen. Reaction R00036 (hemB), as in step 4 of module M00121.
(4) Porphobilinogen => Hydroxymethylbilane. Reaction R00084 (hemC), as in step 5 of module M00121.
(5) Hydroxymethylbilane => Uroporphyrinogen III. Reaction R03165 (GWK36_02120), as in step 6 of module M00121.
(6) Uroporphyrinogen III => Coproporphyrinogen III. Reaction R03197 (hemE), as in step 7 of module M00121.
(7) Coproporphyrinogen III => Coproporphyrin III. Coproporphyrinogen III + 3 Oxygen <=> Coproporphyrin III + 3 Hydrogen peroxide (R04178, EC 1.3.3.15). Catalysed by protoporphyrinogen/coproporphyrinogen III oxidase: GWK36_04190.
(8) Coproporphyrin III => Fe-coproporphyrin III. Fe-coproporphyrin III + 2 H+ <=> Coproporphyrin III + Fe2+ (R11329, EC 4.99.1.9). Catalysed by protoporphyrin/coproporphyrin ferrochelatase: GWK36_10540.
(9) Fe-coproporphyrin III => Heme. Reaction R11522. No gene is listed for this step.

## De novo pyrimidine biosynthesis, glutamine (+ PRPP) => UMP (module M00051, partly present)
(1) L-Glutamine => Carbamoyl phosphate. 2 ATP + L-Glutamine + HCO3- + H2O <=> 2 ADP + Orthophosphate + L-Glutamate + Carbamoyl phosphate (R00575, EC 6.3.5.5). Catalysed by carbamoyl-phosphate synthase large subunit: carB (GWK36_05140); carbamoyl-phosphate synthase small subunit: carA (GWK36_05135).
(2) Carbamoyl phosphate => N-Carbamoyl-L-aspartate. Carbamoyl phosphate + L-Aspartate <=> Orthophosphate + N-Carbamoyl-L-aspartate (R01397, EC 2.1.3.2). Catalysed by aspartate carbamoyltransferase catalytic subunit: GWK36_13025.
(3) N-Carbamoyl-L-aspartate => (S)-Dihydroorotate. (S)-Dihydroorotate + H2O <=> N-Carbamoyl-L-aspartate (R01993, EC 3.5.2.3). Catalysed by dihydroorotase: pyrC (GWK36_09800), GWK36_13020.
(4) (S)-Dihydroorotate => Orotate. (S)-Dihydroorotate + Fumarate <=> Orotate + Succinate (R01867, EC 1.3.98.1). Catalysed by dihydroorotate dehydrogenase (fumarate): GWK36_01240. Alternatively: (S)-Dihydroorotate + Quinone <=> Orotate + Hydroquinone (R01868, EC 1.3.5.2). Catalysed by dihydroorotate dehydrogenase: GWK36_12205.
(5) Orotate + 5-Phospho-alpha-D-ribose 1-diphosphate => Orotidine 5'-phosphate. Orotidine 5'-phosphate + Diphosphate <=> Orotate + 5-Phospho-alpha-D-ribose 1-diphosphate (R01870, EC 2.4.2.10). Catalysed by orotate phosphoribosyltransferase: pyrE (GWK36_01015).
(6) Orotidine 5'-phosphate => UMP. Orotidine 5'-phosphate <=> UMP + CO2 (R00965, EC 4.1.1.23). Catalysed by orotidine-5'-phosphate decarboxylase: pyrF (GWK36_11475).

## Ubiquinone biosynthesis, O2-independent, prokaryotes, chorismate (+ polyprenyl-PP) => ubiquinol (module M00989, partly present)
(1) Chorismate <=> 4-Hydroxybenzoate. Reaction R01302. No gene is listed for this step.
(2) 4-Hydroxybenzoate + all-trans-Polyprenyl diphosphate => 4-Hydroxy-3-polyprenylbenzoate. Reaction R05000 (GWK36_12440), as in step 2 of module M00117.
(3) 4-Hydroxy-3-polyprenylbenzoate => 2-Polyprenylphenol. Reaction R04985 (ubiD, GWK36_10950), as in step 3 of module M00117.
(4) 2-Polyprenylphenol => 2-Polyprenyl-6-hydroxyphenol. 2-Polyprenylphenol + Prephenate + Acceptor <=> 2-Polyprenyl-6-hydroxyphenol + Phenylpyruvate + CO2 + Reduced acceptor (R13439, EC 1.97.1.15). Catalysed by 2-(all-trans-polyprenyl)phenol 6-hydroxylase (prephenate) UbiU: GWK36_09170; 2-(all-trans-polyprenyl)phenol 6-hydroxylase (prephenate) UbiV: GWK36_09165.
(5) 2-Polyprenyl-6-hydroxyphenol => 2-Polyprenyl-6-methoxyphenol. Reaction R08769 (ubiG), as in step 5 of module M00117.
(6) 2-Polyprenyl-6-methoxyphenol => 2-Methoxy-6-all-trans-polyprenyl-1,4-benzoquinol. 2-Polyprenyl-6-methoxyphenol + Prephenate + Acceptor <=> 2-Methoxy-6-all-trans-polyprenyl-1,4-benzoquinol + Phenylpyruvate + CO2 + Reduced acceptor (R13440, EC 1.97.1.15). Catalysed by 2-(all-trans-polyprenyl)phenol 6-hydroxylase (prephenate) UbiU: GWK36_09170; 2-(all-trans-polyprenyl)phenol 6-hydroxylase (prephenate) UbiV: GWK36_09165.
(7) 2-Methoxy-6-all-trans-polyprenyl-1,4-benzoquinol => 5-Methoxy-2-methyl-3-(all-trans-polyprenyl)benzene-1,4-diol. Reaction R09737 (ubiE), as in step 7 of module M00117.
(8) 5-Methoxy-2-methyl-3-(all-trans-polyprenyl)benzene-1,4-diol => 3-Demethylubiquinol. 5-Methoxy-2-methyl-3-(all-trans-polyprenyl)benzene-1,4-diol + Prephenate + Acceptor <=> 3-Demethylubiquinol + Phenylpyruvate + CO2 + Reduced acceptor (R13441, EC 1.97.1.15). Catalysed by 2-(all-trans-polyprenyl)phenol 6-hydroxylase (prephenate) UbiU: GWK36_09170; 2-(all-trans-polyprenyl)phenol 6-hydroxylase (prephenate) UbiV: GWK36_09165.
(9) 3-Demethylubiquinol => Ubiquinol. Reaction R12657 (ubiG), as in step 9 of module M00117.

## Thiamine biosynthesis, prokaryotes, AIR (+ DXP/glycine) => TMP/TPP (module M00895, partly present)
(1) Sulfur-carrier protein => Adenylyl-[sulfur-carrier protein]. Reaction R07459. No gene is listed for this step.
(2) Adenylyl-[sulfur-carrier protein] => Thiocarboxy-[sulfur-carrier protein]. Reaction R07461. No gene is listed for this step.
(3) New starting compound: Glycine => Iminoglycine. Glycine + Oxygen <=> Iminoglycine + Hydrogen peroxide (R07463, EC 1.4.3.19). Catalysed by glycine oxidase: thiO (GWK36_01175).
(4) 1-Deoxy-D-xylulose 5-phosphate + Iminoglycine + Thiocarboxy-[sulfur-carrier protein] => 2-[(2R,5Z)-2-Carboxy-4-methylthiazol-5(2H)-ylidene]ethyl phosphate. 1-Deoxy-D-xylulose 5-phosphate + Iminoglycine + Thiocarboxy-[sulfur-carrier protein] <=> 2-[(2R,5Z)-2-Carboxy-4-methylthiazol-5(2H)-ylidene]ethyl phosphate + Sulfur-carrier protein + 2 H2O (R10247, EC 2.8.1.10). Catalysed by thiazole synthase: GWK36_12230.
(5) 2-[(2R,5Z)-2-Carboxy-4-methylthiazol-5(2H)-ylidene]ethyl phosphate => 2-(2-Carboxy-4-methylthiazol-5-yl)ethyl phosphate. Reaction R09977. No gene is listed for this step.
(6) New starting compound: Aminoimidazole ribotide => 4-Amino-2-methyl-5-(phosphooxymethyl)pyrimidine. Aminoimidazole ribotide + S-Adenosyl-L-methionine <=> 4-Amino-2-methyl-5-(phosphooxymethyl)pyrimidine + 5'-Deoxyadenosine + L-Methionine + Formate + CO (R03472, EC 4.1.99.17). Catalysed by phosphomethylpyrimidine synthase: thiC (GWK36_09755).
(7) 4-Amino-2-methyl-5-(phosphooxymethyl)pyrimidine => 4-Amino-5-hydroxymethyl-2-methylpyrimidine diphosphate. ATP + 4-Amino-2-methyl-5-(phosphooxymethyl)pyrimidine <=> ADP + 4-Amino-5-hydroxymethyl-2-methylpyrimidine diphosphate (R04509, EC 2.7.4.7). Catalysed by hydroxymethylpyrimidine/phosphomethylpyrimidine kinase: GWK36_12270.
(8) 4-Amino-5-hydroxymethyl-2-methylpyrimidine diphosphate + 2-(2-Carboxy-4-methylthiazol-5-yl)ethyl phosphate => Thiamin monophosphate. 4-Amino-5-hydroxymethyl-2-methylpyrimidine diphosphate + 2-(2-Carboxy-4-methylthiazol-5-yl)ethyl phosphate <=> Thiamin monophosphate + Diphosphate + CO2 (R10712, EC 2.5.1.3). Catalysed by thiamine-phosphate pyrophosphorylase: GWK36_12275.
(9) Thiamin monophosphate => Thiamin diphosphate. ATP + Thiamin monophosphate <=> ADP + Thiamin diphosphate (R00617, EC 2.7.4.16). Catalysed by thiamine-monophosphate kinase: thiL (GWK36_04955).

## Pyridoxal phosphate biosynthesis, erythrose-4P => pyridoxal-P (module M00124, partly present)
(1) D-Erythrose 4-phosphate <=> 4-Phospho-D-erythronate. Reaction R01825. No gene is listed for this step.
(2) 4-Phospho-D-erythronate <=> 2-Oxo-3-hydroxy-4-phosphobutanoate. Reaction R04210. No gene is listed for this step.
(3) 2-Oxo-3-hydroxy-4-phosphobutanoate <=> O-Phospho-4-hydroxy-L-threonine. O-Phospho-4-hydroxy-L-threonine + 2-Oxoglutarate <=> 2-Oxo-3-hydroxy-4-phosphobutanoate + L-Glutamate (R05085, EC 2.6.1.52). Catalysed by phosphoserine aminotransferase: serC (GWK36_08130), GWK36_09560.
(4) O-Phospho-4-hydroxy-L-threonine => 2-Amino-3-oxo-4-phosphonooxybutyrate. O-Phospho-4-hydroxy-L-threonine + NAD+ <=> 2-Amino-3-oxo-4-phosphonooxybutyrate + NADH + H+ (R05681, EC 1.1.1.262). Catalysed by 4-hydroxythreonine-4-phosphate dehydrogenase: pdxA (GWK36_13585).
(5) 2-Amino-3-oxo-4-phosphonooxybutyrate => 3-Amino-2-oxopropyl phosphate. 2-Amino-3-oxo-4-phosphonooxybutyrate <=> 3-Amino-2-oxopropyl phosphate + CO2 (R07406, EC 1.1.1.262). Catalysed by 4-hydroxythreonine-4-phosphate dehydrogenase: pdxA.
(6) 3-Amino-2-oxopropyl phosphate => Pyridoxine phosphate. 3-Amino-2-oxopropyl phosphate + 1-Deoxy-D-xylulose 5-phosphate <=> Pyridoxine phosphate + Orthophosphate + 2 H2O (R05838, EC 2.6.99.2). Catalysed by pyridoxine 5-phosphate synthase: pdxJ (GWK36_02870).
(7) Pyridoxine phosphate => Pyridoxal phosphate. Pyridoxine phosphate + Oxygen <=> Hydrogen peroxide + Pyridoxal phosphate (R00278, EC 1.4.3.5). Catalysed by pyridoxamine 5'-phosphate oxidase: pdxH (GWK36_10095).

## C1-unit interconversion, prokaryotes (module M00140, partly present)
(1) Tetrahydrofolate => 5,10-Methylenetetrahydrofolate. 5,10-Methylenetetrahydrofolate + Glycine + H2O <=> Tetrahydrofolate + L-Serine (R00945, EC 2.1.2.1). Catalysed by glycine hydroxymethyltransferase: GWK36_04905.
(2) 5,10-Methylenetetrahydrofolate <=> 5,10-Methenyltetrahydrofolate. 5,10-Methylenetetrahydrofolate + NADP+ <=> 5,10-Methenyltetrahydrofolate + NADPH (R01220, EC 1.5.1.5). Catalysed by methylenetetrahydrofolate dehydrogenase (NADP+) / methenyltetrahydrofolate cyclohydrolase: folD (GWK36_07415).
(3) 5,10-Methenyltetrahydrofolate <=> 10-Formyltetrahydrofolate. 5,10-Methenyltetrahydrofolate + H2O <=> 10-Formyltetrahydrofolate + H+ (R01655, EC 3.5.4.9). Catalysed by methylenetetrahydrofolate dehydrogenase (NADP+) / methenyltetrahydrofolate cyclohydrolase: folD.
(4) 10-Formyltetrahydrofolate => Tetrahydrofolate. Reaction R00943. No gene is listed for this step.

## Further reactions
  Cobalt-sirohydrochlorin => Cobalt-factor III. Cobalt-sirohydrochlorin + S-Adenosyl-L-methionine <=> Cobalt-factor III + S-Adenosyl-L-homocysteine (R05808, EC 2.1.1.151). Catalysed by precorrin-2 C20-methyltransferase / precorrin-3B C17-methyltransferase: GWK36_05910.
  Cobalt-precorrin 4 => Cobalt-precorrin 5A. Cobalt-precorrin 4 + S-Adenosyl-L-methionine <=> Cobalt-precorrin 5A + S-Adenosyl-L-homocysteine (R05810, EC 2.1.1.271). Catalysed by precorrin-4/cobalt-precorrin-4 C11-methyltransferase: cobM.
  Cobalt-precorrin 5A => Cobalt-precorrin 5B. Cobalt-precorrin 5A + H2O <=> Cobalt-precorrin 5B + Acetaldehyde (R07772, EC 3.7.1.12). Catalysed by cobalt-precorrin 5A hydrolase: GWK36_05885.
  Cobalt-precorrin 6 => Cobalt-dihydro-precorrin 6. Cobalt-precorrin 6 + NADH + H+ <=> Cobalt-dihydro-precorrin 6 + NAD+ (R05812, EC 1.3.1.106). Catalysed by precorrin-6A/cobalt-precorrin-6A reductase: GWK36_05915.
  Cobalt-dihydro-precorrin 6 => Cobalt-precorrin 7. Cobalt-dihydro-precorrin 6 + S-Adenosyl-L-methionine <=> Cobalt-precorrin 7 + S-Adenosyl-L-homocysteine + CO2 (R07774, EC 2.1.1.196). Catalysed by precorrin-6B C5,15-methyltransferase / cobalt-precorrin-6B C5,C15-methyltransferase: cbiE.
  Cobalt-precorrin 7 => Cobalt-precorrin 8. Cobalt-precorrin 7 + S-Adenosyl-L-methionine <=> Cobalt-precorrin 8 + S-Adenosyl-L-homocysteine (R07775, EC 2.1.1.289). Catalysed by precorrin-6B C5,15-methyltransferase / cobalt-precorrin-6B C5,C15-methyltransferase: cbiE.
  Cobalt-precorrin 8 <=> Cobyrinate (R05814, EC 5.4.99.60). Catalysed by precorrin-8X/cobalt-precorrin-8 methylmutase: GWK36_05905.
  Cobyrinate => Cob(II)yrinate a,c diamide. Cobyrinate + 2 L-Glutamine + 2 ATP + 2 H2O <=> Cob(II)yrinate a,c diamide + 2 L-Glutamate + 2 ADP + 2 Orthophosphate (R05815, EC 6.3.5.11). Catalysed by cobyrinic acid a,c-diamide synthase: GWK36_02350, GWK36_05890.
  D-Glucose 1-phosphate => UDP-glucose. UTP + D-Glucose 1-phosphate <=> Diphosphate + UDP-glucose (R00289, EC 2.7.7.9). Catalysed by UTP--glucose-1-phosphate uridylyltransferase: galU (GWK36_11470).
  UDP-glucose => UDP-glucuronate. UDP-glucose + H2O + 2 NAD+ <=> UDP-glucuronate + 2 NADH + 2 H+ (R00286, EC 1.1.1.22). Catalysed by UDPglucose 6-dehydrogenase: GWK36_03405.
  8-Amino-7-(carboxyamino)nonanoate => Dethiobiotin. 8-Amino-7-(carboxyamino)nonanoate + ATP <=> Dethiobiotin + ADP + Orthophosphate (R12934, EC 6.3.3.3). Catalysed by dethiobiotin synthetase: bioD.
  Chorismate => 4-Amino-4-deoxychorismate. Chorismate + L-Glutamine <=> 4-Amino-4-deoxychorismate + L-Glutamate (R01716, EC 2.6.1.85). Catalysed by para-aminobenzoate synthetase component I: pabB (GWK36_07580).
  4-Amino-4-deoxychorismate => 4-Aminobenzoate. 4-Amino-4-deoxychorismate <=> 4-Aminobenzoate + Pyruvate (R05553, EC 4.1.3.38). Catalysed by 4-amino-4-deoxychorismate lyase: pabC (GWK36_08830).
  Phylloquinone => Phylloquinol. Phylloquinone + NADH + H+ <=> Phylloquinol + NAD+ (R03816, EC 1.6.5.2). Catalysed by NAD(P)H dehydrogenase (quinone): wrbA (GWK36_04705).
  GTP => 7,8-Dihydroneopterin 3'-triphosphate. GTP + H2O <=> 7,8-Dihydroneopterin 3'-triphosphate + Formate (R00424, EC 3.5.4.16). Catalysed by GTP cyclohydrolase IB: GWK36_09955.
  7,8-Dihydroneopterin 3'-triphosphate => 6-Pyruvoyltetrahydropterin. 7,8-Dihydroneopterin 3'-triphosphate <=> 6-Pyruvoyltetrahydropterin + Triphosphate (R04286, EC 4.2.3.12). Catalysed by 6-pyruvoyltetrahydropterin/6-carboxytetrahydropterin synthase: GWK36_06715, GWK36_13230.
  4-Methyl-5-(2-phosphooxyethyl)thiazole + 4-Amino-5-hydroxymethyl-2-methylpyrimidine diphosphate => Thiamin monophosphate. 4-Amino-5-hydroxymethyl-2-methylpyrimidine diphosphate + 4-Methyl-5-(2-phosphooxyethyl)thiazole <=> Diphosphate + Thiamin monophosphate (R03223, EC 2.5.1.3). Catalysed by thiamine-phosphate pyrophosphorylase: GWK36_12275.
  Menaquinone => Menaquinol. Menaquinone + H+ + NADH <=> Menaquinol + NAD+ (R02964, EC 1.6.5.2). Catalysed by NAD(P)H dehydrogenase (quinone): wrbA.
  NAD+ => NADP+. ATP + NAD+ <=> ADP + NADP+ (R00104, EC 2.7.1.23). Catalysed by NAD+ kinase: GWK36_13890.
  Dihydrofolate <=> Folate. Dihydrofolate + NAD+ <=> Folate + NADH + H+ (R02235, EC 1.5.1.3). Catalysed by dihydrofolate reductase: GWK36_08420.
  Folate => Tetrahydrofolate. Tetrahydrofolate + 2 NAD+ <=> Folate + 2 NADH + 2 H+ (R00937, EC 1.5.1.3). Catalysed by dihydrofolate reductase: GWK36_08420.
  Tetrahydrofolate <=> THF-L-glutamate. ATP + Tetrahydrofolate + L-Glutamate <=> ADP + Orthophosphate + THF-L-glutamate (R00942, EC 6.3.2.17). Catalysed by dihydrofolate synthase / folylpolyglutamate synthase: folC.
  Folate => Tetrahydrofolate. Tetrahydrofolate + 2 NADP+ <=> Folate + 2 NADPH + 2 H+ (R00940, EC 1.5.1.3). Catalysed by dihydrofolate reductase: GWK36_08420.
  Dihydrofolate <=> Folate. Dihydrofolate + NADP+ <=> Folate + NADPH + H+ (R02236, EC 1.5.1.3). Catalysed by dihydrofolate reductase: GWK36_08420.
  UDP-glucuronate <=> UDP-D-galacturonate (R01385, EC 5.1.3.6). Catalysed by UDP-glucuronate 4-epimerase: GWK36_09935.
  4-Amino-5-hydroxymethyl-2-methylpyrimidine => 4-Amino-2-methyl-5-(phosphooxymethyl)pyrimidine. ATP + 4-Amino-5-hydroxymethyl-2-methylpyrimidine <=> ADP + 4-Amino-2-methyl-5-(phosphooxymethyl)pyrimidine (R03471, EC 2.7.1.49). Catalysed by hydroxymethylpyrimidine/phosphomethylpyrimidine kinase: GWK36_12270.
  Enzyme N6-(dihydrolipoyl)lysine <=> Enzyme N6-(lipoyl)lysine. Enzyme N6-(dihydrolipoyl)lysine + NAD+ <=> Enzyme N6-(lipoyl)lysine + NADH + H+ (R07618, EC 1.8.1.4). Catalysed by dihydrolipoyl dehydrogenase: lpdA (GWK36_08095).
  L-Methionine => S-Adenosyl-L-methionine. Orthophosphate + Diphosphate + S-Adenosyl-L-methionine <=> ATP + L-Methionine + H2O (R00177, EC 2.5.1.6). Catalysed by S-adenosylmethionine synthetase: GWK36_07535.
  L-Cysteine => [Enzyme]-S-sulfanylcysteine. [Enzyme]-cysteine + L-Cysteine <=> [Enzyme]-S-sulfanylcysteine + L-Alanine (R07460, EC 2.8.1.7). Catalysed by cysteine desulfurase: nifS (GWK36_11970).
  Reduced FMN => Dimethylbenzimidazole. Reduced FMN + Oxygen <=> Dimethylbenzimidazole + D-Erythrose 4-phosphate + H2O (R09083, EC 1.13.11.79). Catalysed by 5,6-dimethylbenzimidazole synthase: bluB (GWK36_04180).
  7,8-Dihydrobiopterin => Tetrahydrobiopterin. Tetrahydrobiopterin + NADP+ <=> 7,8-Dihydrobiopterin + NADPH + H+ (R11765, EC 1.5.1.3). Catalysed by dihydrofolate reductase: GWK36_08420.
  THF-polyglutamate <=> THF-polyglutamate. ATP + THF-polyglutamate(n) + L-Glutamate <=> ADP + Orthophosphate + THF-polyglutamate(n+1) (R04241, EC 6.3.2.17). Catalysed by dihydrofolate synthase / folylpolyglutamate synthase: folC.

## Other genes on the map
  GWK36_13860: sterol-binding protein [K24843]

## Modules complete in this genome
  Tetrahydrofolate biosynthesis, GTP => THF (M00126)
  Adenine ribonucleotide biosynthesis, IMP => ADP,ATP (M00049)
  Pyrimidine ribonucleotide biosynthesis, UMP => UDP/UTP,CDP/CTP (M00052)
  NAD biosynthesis, aspartate => quinolinate => NAD (M00115)
  Glutathione biosynthesis, glutamate => glutathione (M00118)
  Pantothenate biosynthesis, valine/L-aspartate => pantothenate (M00119)
  Coenzyme A biosynthesis, pantothenate => CoA (M00120)
  Heme biosynthesis, plants and bacteria, glutamate => heme (M00121)
  Biotin biosynthesis, pimeloyl-ACP/CoA => biotin (M00123)
  Pimeloyl-ACP biosynthesis, BioC-BioH pathway, malonyl-ACP => pimeloyl-ACP (M00572)
  Siroheme biosynthesis, glutamyl-tRNA => siroheme (M00846)
  Lipoic acid biosynthesis, plants and bacteria, octanoyl-ACP => dihydrolipoyl-E2/H (M00881)
  Molybdenum cofactor biosynthesis, GTP => molybdenum cofactor (M00880)
